KBase model GCF_000830005.1: Inositol phosphate metabolism
Organism: Streptomyces vietnamensis
6 reactions and 5 genes.
The model file names no subsystems; reactions are grouped by the subsystem or pathway that their identifiers have in BiGG, VMH, KEGG or MetaCyc, so a group may be only a fragment of its pathway.

- H2O + Inositol 1-phosphate -> Phosphate + L-Inositol in the cytosol. 1D-myo-Inositol 1-phosphate phosphohydrolase (EC 3.1.3.25), encoded by SVTN_RS28315. KEGG R01185.
- Inositol 1-phosphate <-> D-glucose-6-phosphate in the cytosol. myo-Inositol-1-phosphate synthase, encoded by SVTN_RS19065.
- H2O + Inositol 4-phosphate -> Phosphate + L-Inositol in the cytosol. 1D-myo-Inositol 4-phosphate phosphohydrolase (EC 3.1.3.25), encoded by SVTN_RS28315. KEGG R01186.
- 2-Inosose -> H2O + DKDI in the cytosol. 2,4,6/3,5-Pentahydroxycyclohexanone hydro-lyase (EC 4.2.1.44), encoded by SVTN_RS13540. KEGG R02782.
- H2O + DKDI -> H+ + 5-Deoxy glucuronic acid in the cytosol. 3D-(3,5/4)-Trihydroxycyclohexane-1,2-dione acylhydrolase (decyclizing) (EC 3.7.1.-, 3.7.1.22), encoded by SVTN_RS13525. KEGG R08603.
- 5-Deoxy glucuronic acid <-> DKH in the cytosol. 5-Deoxy-glucuranate isomerase (EC 5.3.1.-), encoded by SVTN_RS13530. KEGG R08503.

Genes: SVTN_RS28315, SVTN_RS19065, SVTN_RS13530, SVTN_RS13540, SVTN_RS13525